Glycolysis / Gluconeogenesis in Lactiplantibacillus plantarum
Subsystem of Lactobacillus plantarum strain 5-2 (Tjmoutinho/Lactobacillus), a genome-scale metabolic model of Lactiplantibacillus plantarum. It holds 22 reactions and 42 genes.
The model file names no subsystems; reactions are grouped by the subsystem or pathway that their identifiers have in BiGG, VMH, KEGG or MetaCyc, so a group may be only a fragment of its pathway.

- ATP + Oxaloacetate => ADP + CO2 + Phosphoenolpyruvate in the cytosol. ATP:oxaloacetate carboxy-lyase (transphosphorylating;phosphoenolpyruvate-forming) (EC 4.1.1.49), encoded by 1590_._152_._peg_._2942.
- Oxaloacetate + ITP <=> CO2 + Phosphoenolpyruvate + IDP in the cytosol. ITP:oxaloacetate carboxy-lyase (adding ITP; phosphoenolpyruvate-forming) (EC 4.1.1.32), encoded by 1590_._152_._peg_._1371.
- ATP + Pyruvate <=> ADP + Phosphoenolpyruvate + H+ in the cytosol. ATP:pyruvate 2-O-phosphotransferase (EC 2.7.1.40), encoded by 1590_._152_._peg_._1686.
- 2-Phospho-D-glycerate <=> H2O + Phosphoenolpyruvate in the cytosol. 2-phospho-D-glycerate hydro-lyase (phosphoenolpyruvate-forming) (EC 4.2.1.11), encoded by 1590_._152_._peg_._1205 or 1590_._152_._peg_._1706 or 1590_._152_._peg_._638.
- H2O + Salicin-6P => beta-D-Glucose 6-phosphate + Saligenin in the cytosol. Salicin 6-phosphate glucohydrolase (EC 3.2.1.86), encoded by (1590_._152_._peg_._1176 or 1590_._152_._peg_._2417 or 1590_._152_._peg_._2418 or 1590_._152_._peg_._2609 or 1590_._152_._peg_._2713 or 1590_._152_._peg_._3029 or 1590_._152_._peg_._3041 or 1590_._152_._peg_._3042 or 1590_._152_._peg_._398) or (1590_._152_._peg_._1176 or 1590_._152_._peg_._2417 or 1590_._152_._peg_._2418 or 1590_._152_._peg_._2609 or 1590_._152_._peg_._2713 or 1590_._152_._peg_._3029 or 1590_._152_._peg_._3041 or 1590_._152_._peg_._3042 or 1590_._152_._peg_._398).
- beta-D-Glucose 6-phosphate <=> D-fructose-6-phosphate in the cytosol. beta-D-Glucose 6-phosphate ketol-isomerase (EC 5.3.1.9), encoded by 1590_._152_._peg_._2187.
- ATP + beta-D-Glucose <=> ADP + H+ + beta-D-Glucose 6-phosphate in the cytosol. ATP:beta-D-glucose 6-phosphotransferase (EC 2.7.1.1, 2.7.1.2), encoded by 1590_._152_._peg_._1334.
- D-glucose-6-phosphate <=> beta-D-Glucose 6-phosphate in the cytosol. alpha-D-Glucose 6-phosphate ketol-isomerase (EC 5.1.3.15, 5.3.1.9), encoded by 1590_._152_._peg_._2187.
- NAD + Phosphate + Glyceraldehyde3-phosphate <=> NADH + H+ + 1,3-Bisphospho-D-glycerate in the cytosol. D-Glyceraldehyde-3-phosphate:NAD+ oxidoreductase(phosphorylating) (EC 1.2.1.12, 1.2.1.59), encoded by 1590_._152_._peg_._635.
- ATP + 3-Phosphoglycerate <=> ADP + 1,3-Bisphospho-D-glycerate in the cytosol. ATP:3-phospho-D-glycerate 1-phosphotransferase (EC 2.7.2.3), encoded by 1590_._152_._peg_._636.
- H+ + 1,3-Bisphospho-D-glycerate <=> DPG in the cytosol. 3-phospho-D-glycerate 1,2-phosphomutase (EC 5.4.2.1, 5.4.2.4), encoded by 1590_._152_._peg_._614.
- Oxaloacetate + GTP => CO2 + GDP + Phosphoenolpyruvate in the cytosol. GTP:oxaloacetate carboxy-lyase (adding GTP;phosphoenolpyruvate-forming) (EC 4.1.1.32), encoded by 1590_._152_._peg_._1371.
- NAD + L-Lactate <=> NADH + Pyruvate + H+ in the cytosol. (S)-Lactate:NAD+ oxidoreductase (EC 1.1.1.27), encoded by (1590_._152_._peg_._1054 or 1590_._152_._peg_._2071 or 1590_._152_._peg_._314 or 1590_._152_._peg_._469 or 1590_._152_._peg_._893) or (1590_._152_._peg_._1054 or 1590_._152_._peg_._2071 or 1590_._152_._peg_._314 or 1590_._152_._peg_._469 or 1590_._152_._peg_._893).
- Pyruvate + TPP + H+ => CO2 + 2-Hydroxyethyl-ThPP in the cytosol. pyruvate:thiamin diphosphate acetaldehydetransferase (decarboxylating) (EC 1.2.4.1, 2.2.1.6, 4.1.1.1), encoded by 1590_._152_._peg_._818 or (1590_._152_._peg_._1897 and 1590_._152_._peg_._1898).
- Lipoamide + 2-Hydroxyethyl-ThPP <=> TPP + S-Acetyldihydrolipoamide in the cytosol. 2-(alpha-Hydroxyethyl)thiamine diphosphate:lipoamide (EC 1.2.4.1), encoded by 1590_._152_._peg_._1897 and 1590_._152_._peg_._1898.
- Acetyl-CoA + Dihydrolipoamide <=> CoA + S-Acetyldihydrolipoamide in the cytosol. acetyl-CoA:enzyme N6-(dihydrolipoyl)lysine S-acetyltransferase (EC 2.3.1.12), encoded by 1590_._152_._peg_._1896.
- Glyceraldehyde3-phosphate <=> Glycerone-phosphate in the cytosol. D-glyceraldehyde-3-phosphate aldose-ketose-isomerase (EC 5.3.1.1), encoded by 1590_._152_._peg_._637.
- H2O + Arbutin-6P => Quinol + beta-D-Glucose 6-phosphate in the cytosol. Arbutin 6-phosphate glucohydrolase (EC 3.2.1.86), encoded by (1590_._152_._peg_._1176 or 1590_._152_._peg_._2417 or 1590_._152_._peg_._2418 or 1590_._152_._peg_._2609 or 1590_._152_._peg_._2713 or 1590_._152_._peg_._3029 or 1590_._152_._peg_._3041 or 1590_._152_._peg_._3042 or 1590_._152_._peg_._398) or (1590_._152_._peg_._1176 or 1590_._152_._peg_._2417 or 1590_._152_._peg_._2418 or 1590_._152_._peg_._2609 or 1590_._152_._peg_._2713 or 1590_._152_._peg_._3029 or 1590_._152_._peg_._3041 or 1590_._152_._peg_._3042 or 1590_._152_._peg_._398).
- 2-Phospho-D-glycerate <=> 3-Phosphoglycerate in the cytosol. 2-Phospho-D-glycerate 2,3-phosphomutase (EC 5.4.2.1, 5.4.2.11, 5.4.2.12), encoded by 1590_._152_._peg_._2745 or 1590_._152_._peg_._521.
- NAD + Ethanol <=> NADH + H+ + Acetaldehyde in the cytosol. Ethanol:NAD+ oxidoreductase (EC 1.1.1.1, 1.1.1.71), encoded by (1590_._152_._peg_._1423 or 1590_._152_._peg_._2498 or 1590_._152_._peg_._2645 or 1590_._152_._peg_._289 or 1590_._152_._peg_._3132) or (1590_._152_._peg_._1423 or 1590_._152_._peg_._2498 or 1590_._152_._peg_._2645 or 1590_._152_._peg_._289 or 1590_._152_._peg_._3132).
- Glucose-1-phosphate <=> D-glucose-6-phosphate in the cytosol. alpha-D-Glucose 1-phosphate 1,6-phosphomutase (EC 5.4.2.2, 5.4.2.5), encoded by 1590_._152_._peg_._613 or (1590_._152_._peg_._26 or 1590_._152_._peg_._52).
- D-Glucose <=> beta-D-Glucose in the cytosol. D-glucose 1-epimerase (EC 5.1.3.3), encoded by 1590_._152_._peg_._3006 or 1590_._152_._peg_._669.

Genes: 1590_._152_._peg_._2942, 1590_._152_._peg_._1897, 1590_._152_._peg_._1898, 1590_._152_._peg_._1371, 1590_._152_._peg_._1686, 1590_._152_._peg_._1176, 1590_._152_._peg_._2417, 1590_._152_._peg_._2418, 1590_._152_._peg_._2609, 1590_._152_._peg_._2713, 1590_._152_._peg_._3029, 1590_._152_._peg_._3041, 1590_._152_._peg_._3042, 1590_._152_._peg_._398, 1590_._152_._peg_._635, 1590_._152_._peg_._2187, 1590_._152_._peg_._1054, 1590_._152_._peg_._2071, 1590_._152_._peg_._314, 1590_._152_._peg_._469, 1590_._152_._peg_._893, 1590_._152_._peg_._637, 1590_._152_._peg_._1896, 1590_._152_._peg_._1334, 1590_._152_._peg_._636, 1590_._152_._peg_._2745, 1590_._152_._peg_._521, 1590_._152_._peg_._1423, 1590_._152_._peg_._2498, 1590_._152_._peg_._2645, 1590_._152_._peg_._289, 1590_._152_._peg_._3132, 1590_._152_._peg_._818, 1590_._152_._peg_._1205, 1590_._152_._peg_._1706, 1590_._152_._peg_._638, 1590_._152_._peg_._614, 1590_._152_._peg_._613, 1590_._152_._peg_._26, 1590_._152_._peg_._52, 1590_._152_._peg_._3006, 1590_._152_._peg_._669